Pyrimidine metabolism in Clostridium sp. CAG:269
Subsystem of 1262788.0 (lanl/friendlyNets), a genome-scale metabolic model of Clostridium sp. CAG:269. It holds 31 reactions and 11 genes.
The model file names no subsystems; reactions are grouped by the subsystem or pathway that their identifiers have in BiGG, VMH, KEGG or MetaCyc, so a group may be only a fragment of its pathway.

- ATP + CMP + H+ ⇌ ADP + CDP in the cytosol. ATP:CMP phosphotransferase (EC 2.7.4.14, 2.7.4.25), encoded by CDE54723.1.
- ATP + CDP → ADP + CTP in the cytosol. ATP:CDP phosphotransferase (EC 2.7.4.6), no gene assigned.
- trdrd + CTP → trdox + H2O + dCTP in the cytosol. 2'-Deoxyuridine 5'-triphosphate:oxydized-thioredoxin 2'-oxidoreductase (EC 1.17.4.2), encoded by CDE55274.1.
- dCTP + Cytidine ⇌ CMP + H+ + dCDP in the cytosol. dCTP:cytidine 5'-phosphotransferase (EC 2.7.1.48), encoded by CDE54348.1.
- dCMP + ATP + H+ ⇌ dCDP + ADP in the cytosol. ATP:dCMP phosphotransferase (EC 2.7.4.14, 2.7.4.25), encoded by CDE54723.1.
- Uridine + dCTP ⇌ H+ + UMP + dCDP in the cytosol. dCTP:uridine 5'-phosphotransferase (EC 2.7.1.48), encoded by CDE54348.1.
- dATP + Uridine ⇌ UMP + dADP + H+ in the cytosol. dATP:uridine 5'-phosphotransferase (EC 2.7.1.48), encoded by CDE54348.1.
- dGTP + Uridine ⇌ H+ + UMP + dGDP in the cytosol. dGTP:uridine 5'-phosphotransferase (EC 2.7.1.48), encoded by CDE54348.1.
- ATP + H+ + UMP ⇌ ADP + UDP in the cytosol. ATP:UMP phosphotransferase (EC 2.7.4.14, 2.7.4.22, 2.7.4.4), encoded by CDE55694.1.
- Uridine + dUTP ⇌ H+ + UMP + dUDP in the cytosol. dUTP:uridine 5'-phosphotransferase (EC 2.7.1.48), encoded by CDE54348.1.
- dUTP + Cytidine ⇌ dUDP + CMP + H+ in the cytosol. dUTP:cytidine 5'-phosphotransferase (EC 2.7.1.48), encoded by CDE54348.1.
- ATP + H+ + dUMP ⇌ ADP + dUDP in the cytosol. ATP:dUMP phosphotransferase (EC 2.7.4.4, 2.7.4.9), encoded by CDE55704.1.
- dGTP + Cytidine ⇌ CMP + H+ + dGDP in the cytosol. dGTP:cytidine 5'-phosphotransferase (EC 2.7.1.48), encoded by CDE54348.1.
- dATP + Cytidine ⇌ CMP + H+ + dADP in the cytosol. dATP:cytidine 5'-phosphotransferase (EC 2.7.1.48), encoded by CDE54348.1.
- NADPH + H+ + trdox ⇌ NADP + trdrd in the cytosol. NADPH:oxidized-thioredoxin oxidoreductase (EC 1.6.4.5, 1.8.1.9), encoded by CDE54216.1.
- UTP + trdrd → H2O + dUTP + trdox in the cytosol. 2'-Deoxyuridine 5'-triphosphate:oxydized-thioredoxin 2'-oxidoreductase (EC 1.17.4.2), encoded by CDE55274.1.
- H2O + dUTP → PPi + 2 H+ + dUMP in the cytosol. dUTP nucleotidohydrolase (EC 3.6.1.19, 3.6.1.23), encoded by CDE56460.1.
- H2O + H+ + dCMP → NH3 + dUMP in the cytosol. dCMP aminohydrolase (EC 3.5.4.12), encoded by CDE55519.1.
- Thymidine + Phosphate ⇌ Thymine + deoxyribose-1-phosphate in the cytosol. thymidine:phosphate deoxy-alpha-D-ribosyltransferase (EC 2.4.2.2, 2.4.2.4), encoded by CDE54626.1.
- Deoxyuridine + Phosphate ⇌ Uracil + deoxyribose-1-phosphate in the cytosol. deoxyuridine:orthophosphate 2-deoxy-D-ribosyltransferase (EC 2.4.2.1, 2.4.2.23, 2.4.2.3), encoded by CDE54626.1 or CDE55344.1.
- Phosphate + Uridine ⇌ Uracil + Ribose 1-phosphate in the cytosol. Uridine:phosphate alpha-D-ribosyltransferase (EC 2.4.2.2, 2.4.2.3), encoded by CDE54626.1.
- Phosphate + Cytidine ⇌ Cytosine + Ribose 1-phosphate in the cytosol. Cytidine:orthophosphate alpha-D-ribosyltransferase (EC 2.4.2.2), encoded by CDE54626.1.
- ATP + Thymidine → ADP + H+ + dTMP in the cytosol. ATP:thymidine 5'-phosphotransferase (EC 2.7.1.21), no gene assigned.
- dTMP + ATP + H+ ⇌ ADP + dTDP in the cytosol. ATP:dTMP phosphotransferase (EC 2.7.4.12, 2.7.4.13, 2.7.4.9), encoded by CDE55704.1.
- ATP + dTDP → ADP + TTP in the cytosol. ATP:dTDP phosphotransferase (EC 2.7.4.6), no gene assigned.
- TTP + Uridine → dTDP + H+ + UMP in the cytosol. dTTP:uridine 5'-phosphotransferase (EC 2.7.1.48), encoded by CDE54348.1.
- TTP + Cytidine → CMP + H+ + dTDP in the cytosol. dTTP:cytidine 5'-phosphotransferase (EC 2.7.1.48), encoded by CDE54348.1.
- ATP + UDP → ADP + UTP in the cytosol. ATP:UDP phosphotransferase (EC 2.7.4.6), no gene assigned.
- UTP + Uridine → UDP + H+ + UMP in the cytosol. UTP:uridine 5'-phosphotransferase (EC 2.7.1.48), encoded by CDE54348.1.
- H2O + ATP + L-Glutamine + UTP → ADP + Phosphate + L-Glutamate + CTP + 2 H+ in the cytosol. UTP:L-glutamine amido-ligase (ADP-forming) (EC 6.3.4.2), encoded by CDE55518.1.
- ATP + NH3 + UTP → ADP + Phosphate + CTP + 2 H+ in the cytosol. UTP:ammonia ligase(ADP-forming) (EC 6.3.4.2), encoded by CDE55518.1.